Cardiolipin Biosynthesis CL(a-13:0/i-24:0/a-15:0/i-21:0) (SMP0048851, PW049759)

Organism: Homo sapiens
Category: Disease

Summary
Cardiolipin (CL) is an important component of the inner mitochondrial membrane where it constitutes about 20% of the total lipid composition. It is essential for the optimal function of numerous enzymes that are involved in mitochondrial energy metabolism. (Wikipedia) Cardiolipin biosynthesis occurs mainly in the mitochondria, but there also exists an alternative synthesis route for CDP-diacylglycerol that takes place in the endoplasmic reticulum. This second route may supplement this pathway. All membrane-localized enzymes are coloured dark green in the image. First, dihydroxyacetone phosphate (or glycerone phosphate) from glycolysis is used by the cytosolic enzyme glycerol-3-phosphate dehydrogenase [NAD(+)] to synthesize sn-glycerol 3-phosphate. Second, the mitochondrial outer membrane enzyme glycerol-3-phosphate acyltransferase esterifies an acyl-group to the sn-1 position of sn-glycerol 3-phosphate to form 1-acyl-sn-glycerol 3-phosphate (lysophosphatidic acid or LPA). Third, the enzyme 1-acyl-sn-glycerol-3-phosphate acyltransferase converts LPA into phosphatidic acid (PA or 1,2-diacyl-sn-glycerol 3-phosphate) by esterifying an acyl-group to the sn-2 position of the glycerol backbone. PA is then transferred to the inner mitochondrial membrane to continue cardiolipin synthesis. Fourth, magnesium-dependent phosphatidate cytidylyltransferase catalyzes the conversion of PA into CDP-diacylglycerol. Fifth, CDP-diacylglycerol--glycerol-3-phosphate 3-phosphatidyltransferase synthesizes phosphatidylglycerophosphate (PGP). Sixth, phosphatidylglycerophosphatase and protein-tyrosine phosphatase dephosphorylates PGP to form phosphatidylglycerol (PG). Last, cardiolipin synthase catalyzes the synthesis of cardiolipin by transferring a phosphatidyl group from a second CDP-diacylglycerol to PG. It requires a divalent metal cation cofactor. Newly synthesized cardiolipins undergo remodeling, a process carried out by the enzyme tafazzin. A mutated tafazzin gene disrupts this post-synthetic remodeling and causes Barth syndrome (BTHS), an X-linked human disease (PMID: 16973164). BTHS patients seem to lack acyl specificity and consequently, many potential cardiolipin species can exist (PMID: 16226238).

Reactions
1. NADH + Dihydroxyacetone phosphate + Hydrogen Ion => NAD + Glycerol 3-phosphate; enzyme: Glycerol-3-phosphate dehydrogenase [NAD(+)], cytoplasmic (GPD1)
2. Anteisotridecanoyl-CoA + Glycerol 3-phosphate => Coenzyme A + LPA(a-13:0/0:0); enzyme: Glycerol-3-phosphate acyltransferase 1, mitochondrial (GPAM)
3. Isotetracosanoyl-CoA + LPA(a-13:0/0:0) => Coenzyme A + PA(a-13:0/i-24:0); enzyme: 1-acyl-sn-glycerol-3-phosphate acyltransferase epsilon (AGPAT5)
4. PA(a-13:0/i-24:0) + Cytidine triphosphate => CDP-DG(a-13:0/i-24:0) + Pyrophosphate; enzyme: Phosphatidate cytidylyltransferase 2 (CDS2); EC 2.7.7.41
5. CDP-DG(a-13:0/i-24:0) + Glycerol 3-phosphate => Cytidine monophosphate + PGP(a-13:0/i-24:0); enzyme: CDP-diacylglycerol--glycerol-3-phosphate 3-phosphatidyltransferase, mitochondrial (PGS1); EC 2.7.8.5
6. Water + PGP(a-13:0/i-24:0) => PG(a-13:0/i-24:0) + Phosphate; enzyme: Phosphatidylglycerophosphatase and protein-tyrosine phosphatase 1 (PTPMT1)
7. CDP-DG(a-15:0/i-21:0) + PG(a-13:0/i-24:0) => Cytidine monophosphate + CL(a-13:0/i-24:0/a-15:0/i-21:0); enzyme: Cardiolipin synthase (CRLS1)

Linked pathways
Glycolysis via Dihydroxyacetone phosphate

Proteins
Phosphatidate cytidylyltransferase 2 (CDS2, O95674); Cardiolipin synthase (CRLS1, Q9UJA2); CDP-diacylglycerol--glycerol-3-phosphate 3-phosphatidyltransferase, mitochondrial (PGS1, Q32NB8); Glycerol-3-phosphate acyltransferase 1, mitochondrial (GPAM, Q9HCL2); Glycerol-3-phosphate dehydrogenase [NAD(+)], cytoplasmic (GPD1, P21695); Phosphatidylglycerophosphatase and protein-tyrosine phosphatase 1 (PTPMT1, Q8WUK0); 1-acyl-sn-glycerol-3-phosphate acyltransferase epsilon (AGPAT5, Q9NUQ2)

Metabolites
Anteisotridecanoyl-CoA; CDP-DG(a-13:0/i-24:0); CDP-DG(a-15:0/i-21:0); CL(a-13:0/i-24:0/a-15:0/i-21:0); Coenzyme A; Cytidine monophosphate; Cytidine triphosphate; Dihydroxyacetone phosphate; Glycerol 3-phosphate; Hydrogen Ion; Isotetracosanoyl-CoA; LPA(a-13:0/0:0); NAD; NADH; PA(a-13:0/i-24:0); PG(a-13:0/i-24:0); PGP(a-13:0/i-24:0); Phosphate; Pyrophosphate; Water

References
PMID 16678169, PMID 21173190, PMID 22409430, PMID 18238778, PMID 16460752, PMID 24549054, PMID 7772607, PMID 14702039, PMID 17974005